nicotine biosynthesis in an organism or community that the file does not name
Subsystem of output_orthofinder_from_LF82 (PaulineGHG/aucomana), a genome-scale metabolic model of an organism or community that the file does not name. It holds 3 reactions and 3 genes.

1. L-aspartate oxidase
   L-aspartate + dioxygen -> H+ + 2-iminosuccinate + hydrogen peroxide  (cytosol)
   Genes: UTI89_C2896

2. Quinolinate synthetase A
   2-iminosuccinate + glycerone phosphate -> quinolinate + 2 H2O + phosphate  (cytosol)
   Genes: UTI89_C0747

3. Nicotinate-nucleotide pyrophosphorylase [carboxylating]
   5-phospho-α-D-ribose 1-diphosphate + quinolinate + 2 H+ -> CO2 + β-nicotinate D-ribonucleotide + diphosphate  (cytosol)
   Genes: UTI89_C0117

Genes: UTI89_C2896, UTI89_C0747, UTI89_C0117